A KEGG organism pathway
Organism: Alteromonas sp. RW2A1 (Prokaryotes > Bacteria > other Gammaproteobacteria > Alteromonas)
The steps and any description are KEGG's general ones. This genome's genes are matched to them by orthology.

## Reaction sequence 1
1) ADP => dADP. dADP + Thioredoxin disulfide + H2O <=> Thioredoxin + ADP (R02017, EC 1.17.4.1). Catalysed by ribonucleoside-diphosphate reductase alpha chain: BM528_05410; ribonucleoside-diphosphate reductase beta chain: BM528_05415.
2) dADP <=> dATP. ATP + dADP <=> ADP + dATP (R01137, EC 2.7.4.6). Catalysed by nucleoside-diphosphate kinase: BM528_12685.
3) New starting compound: GDP => dGDP. dGDP + Thioredoxin disulfide + H2O <=> GDP + Thioredoxin (R02019, EC 1.17.4.1). Catalysed by ribonucleoside-diphosphate reductase alpha chain: BM528_05410; ribonucleoside-diphosphate reductase beta chain: BM528_05415.
4) dGDP <=> dGTP. ATP + dGDP <=> ADP + dGTP (R01857, EC 2.7.4.6). Catalysed by nucleoside-diphosphate kinase: BM528_12685.
5) New starting compound: CDP => dCDP. dCDP + Thioredoxin disulfide + H2O <=> Thioredoxin + CDP (R02024, EC 1.17.4.1). Catalysed by ribonucleoside-diphosphate reductase alpha chain: BM528_05410; ribonucleoside-diphosphate reductase beta chain: BM528_05415.
6) dCDP <=> dCTP. ATP + dCDP <=> ADP + dCTP (R02326, EC 2.7.4.6). Catalysed by nucleoside-diphosphate kinase: BM528_12685.
7) New starting compound: UDP <=> dUDP. dUDP + Thioredoxin disulfide + H2O <=> Thioredoxin + UDP (R02018, EC 1.17.4.1). Catalysed by ribonucleoside-diphosphate reductase alpha chain: BM528_05410; ribonucleoside-diphosphate reductase beta chain: BM528_05415.
8) dUDP <=> dUTP. ATP + dUDP <=> ADP + dUTP (R02331, EC 2.7.4.6). Catalysed by nucleoside-diphosphate kinase: BM528_12685.

## Reaction sequence 2
1) IMP => Xanthosine 5'-phosphate. IMP + NAD+ + H2O <=> Xanthosine 5'-phosphate + NADH + H+ (R01130, EC 1.1.1.205). Catalysed by IMP dehydrogenase: BM528_12615.
2) Xanthosine 5'-phosphate => GMP. ATP + Xanthosine 5'-phosphate + Ammonia <=> AMP + Diphosphate + GMP (R01230, EC 6.3.5.2). Catalysed by GMP synthase (glutamine-hydrolysing): BM528_12610. Alternatively: ATP + Xanthosine 5'-phosphate + L-Glutamine + H2O <=> AMP + Diphosphate + GMP + L-Glutamate (R01231, EC 6.3.5.2). Catalysed by GMP synthase (glutamine-hydrolysing): BM528_12610.
3) GMP <=> GDP. ATP + GMP <=> ADP + GDP (R00332, EC 2.7.4.8). Catalysed by guanylate kinase: BM528_00715.
4) GDP <=> GTP. ATP + GDP <=> ADP + GTP (R00330, EC 2.7.4.6). Catalysed by nucleoside-diphosphate kinase: BM528_12685.

## Reaction sequence 3
1) UMP <=> UDP. ATP + UMP <=> ADP + UDP (R00158, EC 2.7.4.22). Catalysed by uridylate kinase: BM528_04460.
2) UDP <=> UTP. ATP + UDP <=> ADP + UTP (R00156, EC 2.7.4.6). Catalysed by nucleoside-diphosphate kinase: BM528_12685.
3) UTP => CTP. ATP + UTP + Ammonia <=> ADP + Orthophosphate + CTP (R00571, EC 6.3.4.2). Catalysed by CTP synthase: BM528_04160. Alternatively: ATP + UTP + L-Glutamine + H2O <=> ADP + Orthophosphate + CTP + L-Glutamate (R00573, EC 6.3.4.2). Catalysed by CTP synthase: BM528_04160.
4) CTP <=> CDP. ATP + CDP <=> ADP + CTP (R00570, EC 2.7.4.6). Catalysed by nucleoside-diphosphate kinase: BM528_12685.

## Reaction sequence 4
1) IMP => N6-(1,2-Dicarboxyethyl)-AMP. GTP + IMP + L-Aspartate <=> GDP + Orthophosphate + N6-(1,2-Dicarboxyethyl)-AMP (R01135, EC 6.3.4.4). Catalysed by adenylosuccinate synthase: BM528_02535.
2) N6-(1,2-Dicarboxyethyl)-AMP => AMP. N6-(1,2-Dicarboxyethyl)-AMP <=> Fumarate + AMP (R01083, EC 4.3.2.2). Catalysed by adenylosuccinate lyase: BM528_06255.
3) AMP <=> ADP. ATP + AMP <=> 2 ADP (R00127, EC 2.7.4.3). Catalysed by adenylate kinase: BM528_07225.
4) ADP <=> ATP. ATP + NDP <=> ADP + Nucleoside triphosphate (R00331, EC 2.7.4.6). Catalysed by nucleoside-diphosphate kinase: BM528_12685.

## Reaction sequence 5 (genes listed for only part of it)
1) UDP <=> dUDP. Reaction R02018 (BM528_05410, BM528_05415), as in step 7 of reaction sequence 1.
2) dUDP <=> dUTP. Reaction R02331 (BM528_12685), as in step 8 of reaction sequence 1.
3) dUTP => dUMP. Reaction R02100. No gene is listed for this step.
4) dUMP => dTMP. dUMP + 5,10-Methylenetetrahydrofolate <=> Dihydrofolate + dTMP (R02101, EC 2.1.1.45). Catalysed by thymidylate synthase: BM528_02900.
5) dTMP => dTDP. ATP + dTMP <=> ADP + dTDP (R02094, EC 2.7.4.9). Catalysed by dTMP kinase: BM528_05890.
6) dTDP <=> dTTP. ATP + dTDP <=> ADP + dTTP (R02093, EC 2.7.4.6). Catalysed by nucleoside-diphosphate kinase: BM528_12685.

## Reaction sequence 6
1) GMP => Guanosine. GMP + H2O <=> Guanosine + Orthophosphate (R01227, EC 3.1.3.-). Catalysed by GMP/IMP 5'-nucleotidase: BM528_17470.
2) Guanosine <=> Guanine. Guanosine + Orthophosphate <=> Guanine + alpha-D-Ribose 1-phosphate (R02147, EC 2.4.2.1). Catalysed by purine-nucleoside/S-methyl-5'-thioadenosine phosphorylase / adenosine deaminase: BM528_12140; purine/pyrimidine-nucleoside phosphorylase: BM528_09615.
3) Guanine => Xanthine. Guanine + H2O <=> Xanthine + Ammonia (R01676, EC 3.5.4.3). Catalysed by guanine deaminase: BM528_06785.
4) Xanthine => Urate. Xanthine + NAD+ + H2O <=> Urate + NADH + H+ (R02103, EC 1.17.1.4). Catalysed by xanthine dehydrogenase small subunit: BM528_06760.

## Further reactions
- IMP => Inosine. IMP + H2O <=> Inosine + Orthophosphate (R01126, EC 3.1.3.-). Catalysed by GMP/IMP 5'-nucleotidase: BM528_17470.
- Adenosine => Inosine. Adenosine + H2O <=> Inosine + Ammonia (R01560, EC 3.5.4.4). Catalysed by adenosine deaminase: BM528_01730; purine-nucleoside/S-methyl-5'-thioadenosine phosphorylase / adenosine deaminase: BM528_12140.
- Inosine <=> Hypoxanthine. Inosine + Orthophosphate <=> Hypoxanthine + alpha-D-Ribose 1-phosphate (R01863, EC 2.4.2.1). Catalysed by purine-nucleoside/S-methyl-5'-thioadenosine phosphorylase / adenosine deaminase: BM528_12140; purine/pyrimidine-nucleoside phosphorylase: BM528_09615.
- Hypoxanthine => Xanthine. Hypoxanthine + NAD+ + H2O <=> Xanthine + NADH + H+ (R01768, EC 1.17.1.4). Catalysed by xanthine dehydrogenase small subunit: BM528_06760.
- AMP => Adenine. AMP + H2O <=> Adenine + D-Ribose 5-phosphate (R00182, EC 3.2.2.4). Catalysed by pyrimidine/purine-5'-nucleotide nucleosidase: BM528_04295.
- Adenine <=> AMP. AMP + Diphosphate <=> Adenine + 5-Phospho-alpha-D-ribose 1-diphosphate (R00190, EC 2.4.2.7). Catalysed by adenine phosphoribosyltransferase: BM528_07255.
- Adenine => Hypoxanthine. Adenine + H2O <=> Hypoxanthine + Ammonia (R01244, EC 3.5.4.2). Catalysed by adenine deaminase: BM528_06735.
- dGTP => Deoxyguanosine. dGTP + H2O <=> Deoxyguanosine + Triphosphate (R01856, EC 3.1.5.1). Catalysed by dGTPase: BM528_05830.
- dGMP => Deoxyguanosine. dGMP + H2O <=> Deoxyguanosine + Orthophosphate (R01968, EC 3.1.3.89). Catalysed by 5'-deoxynucleotidase: BM528_05825, BM528_11030.
- dGMP <=> dGDP. ATP + dGMP <=> ADP + dGDP (R02090, EC 2.7.4.8). Catalysed by guanylate kinase: BM528_00715.
- CMP => Cytosine. CMP + H2O <=> Cytosine + D-Ribose 5-phosphate (R00510, EC 3.2.2.10). Catalysed by pyrimidine/purine-5'-nucleotide nucleosidase: BM528_04295.
- Uracil => UMP. UMP + Diphosphate <=> Uracil + 5-Phospho-alpha-D-ribose 1-diphosphate (R00966, EC 2.4.2.9). Catalysed by uracil phosphoribosyltransferase: BM528_13200.
- Uridine => UMP. ATP + Uridine <=> ADP + UMP (R00964, EC 2.7.1.48). Catalysed by uridine kinase: BM528_15515.
- UMP => Uracil. UMP + H2O <=> Uracil + D-Ribose 5-phosphate (R12955, EC 3.2.2.10). Catalysed by pyrimidine/purine-5'-nucleotide nucleosidase: BM528_04295.
- Uridine => UMP. GTP + Uridine <=> GDP + UMP (R00968, EC 2.7.1.48). Catalysed by uridine kinase: BM528_15515.
- Uridine <=> Uracil. Uridine + Orthophosphate <=> Uracil + alpha-D-Ribose 1-phosphate (R01876, EC 2.4.2.2). Catalysed by purine/pyrimidine-nucleoside phosphorylase: BM528_09615.
- Cytidine => CMP. ATP + Cytidine <=> ADP + CMP (R00513, EC 2.7.1.48). Catalysed by uridine kinase: BM528_15515.
- CMP <=> CDP. ATP + CMP <=> ADP + CDP (R00512, EC 2.7.4.25). Catalysed by CMP/dCMP kinase: BM528_05385.
- Cytidine => CMP. GTP + Cytidine <=> GDP + CMP (R00517, EC 2.7.1.48). Catalysed by uridine kinase: BM528_15515.
- Cytidine => Uridine. Cytidine + H2O <=> Uridine + Ammonia (R01878, EC 3.5.4.5). Catalysed by cytidine deaminase: BM528_10410.
- Cytidine <=> Cytosine. Cytidine + Orthophosphate <=> Cytosine + alpha-D-Ribose 1-phosphate (R02296, EC 2.4.2.2). Catalysed by purine/pyrimidine-nucleoside phosphorylase: BM528_09615.
- dUMP => dUDP. ATP + dUMP <=> ADP + dUDP (R02098, EC 2.7.4.9). Catalysed by dTMP kinase: BM528_05890.
- dUMP => Deoxyuridine. dUMP + H2O <=> Deoxyuridine + Orthophosphate (R02102, EC 3.1.3.89). Catalysed by 5'-deoxynucleotidase: BM528_05825, BM528_11030.
- Deoxyuridine => dUMP. ATP + Deoxyuridine <=> ADP + dUMP (R02099, EC 2.7.1.21). Catalysed by thymidine kinase: BM528_13190.
- dCMP => Deoxycytidine. dCMP + H2O <=> Deoxycytidine + Orthophosphate (R01664, EC 3.1.3.89). Catalysed by 5'-deoxynucleotidase: BM528_05825, BM528_11030.
- dCMP <=> dCDP. ATP + dCMP <=> ADP + dCDP (R01665, EC 2.7.4.25). Catalysed by CMP/dCMP kinase: BM528_05385.
- Deoxycytidine => Deoxyuridine. Deoxycytidine + H2O <=> Deoxyuridine + Ammonia (R02485, EC 3.5.4.5). Catalysed by cytidine deaminase: BM528_10410.
- dCTP => dUTP. dCTP + H2O <=> dUTP + Ammonia (R02325, EC 3.5.4.13). Catalysed by dCTP deaminase: BM528_11360.
- dTMP => Thymidine. dTMP + H2O <=> Thymidine + Orthophosphate (R01569, EC 3.1.3.89). Catalysed by 5'-deoxynucleotidase: BM528_05825, BM528_11030.
- Thymidine => dTMP. ATP + Thymidine <=> ADP + dTMP (R01567, EC 2.7.1.21). Catalysed by thymidine kinase: BM528_13190.
- dTMP => Thymine. dTMP + H2O <=> Thymine + 2-Deoxy-D-ribose 1-phosphate (R12956, EC 3.2.2.10). Catalysed by pyrimidine/purine-5'-nucleotide nucleosidase: BM528_04295.
- Thymidine <=> Thymine. Thymidine + Orthophosphate <=> Thymine + 2-Deoxy-D-ribose 1-phosphate (R01570, EC 2.4.2.2). Catalysed by purine/pyrimidine-nucleoside phosphorylase: BM528_09615.
- dTTP => dTMP. dTTP + H2O <=> dTMP + Diphosphate (R11323, EC 3.6.1.9, 3.6.1.-). Catalysed by nucleoside triphosphate diphosphatase: BM528_03485; nucleoside triphosphate pyrophosphatase: BM528_01175.
- Adenosine <=> Adenine. Adenosine + Orthophosphate <=> Adenine + alpha-D-Ribose 1-phosphate (R01561, EC 2.4.2.1). Catalysed by purine-nucleoside/S-methyl-5'-thioadenosine phosphorylase / adenosine deaminase: BM528_12140; purine/pyrimidine-nucleoside phosphorylase: BM528_09615.
- Xanthosine <=> Xanthine. Xanthosine + Orthophosphate <=> Xanthine + alpha-D-Ribose 1-phosphate (R02297, EC 2.4.2.1). Catalysed by purine/pyrimidine-nucleoside phosphorylase: BM528_09615.
- ATP => AMP. ATP + H2O <=> AMP + Diphosphate (R00087, EC 3.6.1.9). Catalysed by nucleoside triphosphate diphosphatase: BM528_03485.
- GTP => GMP. GTP + H2O <=> GMP + Diphosphate (R00426, EC 3.6.1.9). Catalysed by nucleoside triphosphate diphosphatase: BM528_03485.
- UTP => UMP. UTP + H2O <=> UMP + Diphosphate (R00662, EC 3.6.1.9, 3.6.1.-). Catalysed by nucleoside triphosphate diphosphatase: BM528_03485; nucleoside triphosphate pyrophosphatase: BM528_01175; UTP pyrophosphatase: BM528_01760.
- CTP => CMP. CTP + H2O <=> CMP + Diphosphate (R00515, EC 3.6.1.9, 3.6.1.-). Catalysed by nucleoside triphosphate diphosphatase: BM528_03485; nucleoside triphosphate pyrophosphatase: BM528_01175.
- XTP => Xanthosine 5'-phosphate. XTP + H2O <=> Xanthosine 5'-phosphate + Diphosphate (R02720, EC 3.6.1.66). Catalysed by XTP/dITP diphosphohydrolase: BM528_04090.
- dIDP <=> dITP. ATP + dIDP <=> ADP + dITP (R03530, EC 2.7.4.6). Catalysed by nucleoside-diphosphate kinase: BM528_12685.
- dITP => 2'-Deoxyinosine 5'-phosphate. dITP + H2O <=> 2'-Deoxyinosine 5'-phosphate + Diphosphate (R03531, EC 3.6.1.66). Catalysed by XTP/dITP diphosphohydrolase: BM528_04090.
- 2'-Deoxyinosine 5'-phosphate => Deoxyinosine. 2'-Deoxyinosine 5'-phosphate + H2O <=> Deoxyinosine + Orthophosphate (R12958, EC 3.1.3.89). Catalysed by 5'-deoxynucleotidase: BM528_05825, BM528_11030.
- XTP => XDP. XTP + H2O <=> XDP + Orthophosphate (R12589, EC 3.6.1.73). Catalysed by inosine/xanthosine triphosphatase: BM528_17465.
- ITP => IDP. ITP + H2O <=> IDP + Orthophosphate (R00719, EC 3.6.1.73). Catalysed by inosine/xanthosine triphosphatase: BM528_17465.
- IDP <=> ITP. ATP + IDP <=> ADP + ITP (R00722, EC 2.7.4.6). Catalysed by nucleoside-diphosphate kinase: BM528_12685.
- dAMP <=> dADP. ATP + dAMP <=> ADP + dADP (R01547, EC 2.7.4.3). Catalysed by adenylate kinase: BM528_07225.
- dAMP => Deoxyadenosine. dAMP + H2O <=> Deoxyadenosine + Orthophosphate (R02088, EC 3.1.3.89). Catalysed by 5'-deoxynucleotidase: BM528_05825, BM528_11030.
- Deoxyadenosine => Deoxyinosine. Deoxyadenosine + H2O <=> Deoxyinosine + Ammonia (R02556, EC 3.5.4.4). Catalysed by adenosine deaminase: BM528_01730.

The pathway described above: Nucleotide metabolism - Alteromonas sp. RW2A1
KEGG pathway altr01232
Class: Pathway map

## Modules complete in this genome
- Adenine ribonucleotide biosynthesis, IMP => ADP,ATP (M00049)
- Guanine ribonucleotide biosynthesis, IMP => GDP,GTP (M00050)
- Pyrimidine ribonucleotide biosynthesis, UMP => UDP/UTP,CDP/CTP (M00052)
- Deoxyribonucleotide biosynthesis, ADP/GDP/CDP/UDP => dATP/dGTP/dCTP/dUTP (M00053)
